Fructose and mannose metabolism in Bifidobacterium pseudocatenulatum DSM 20438
Subsystem of AGORA2 Bifidobacterium pseudocatenulatum DSM 20438, a genome-scale metabolic model of Bifidobacterium pseudocatenulatum DSM 20438, version 2.01. It holds 7 reactions and 5 genes.

1. D-Fructose 1-Phosphate D-Glyceraldehyde-3-Phosphate-Lyase (FBA2), EC 4.1.2.13
   D-Fructose 1-phosphate <-> Dihydroxyacetone phosphate + D-Glyceraldehyde  (cytosol)
   Genes: 547043.6.peg.1528

2. Hexokinase (D-Mannose:ATP) (HEX4), EC 2.7.1.1, 2.7.1.7
   ATP + D-Mannose -> ADP + H+ + D-Mannose 6-phosphate  (cytosol)

3. Mannose-6-Phosphate Isomerase (MAN6PI), EC 5.3.1.8
   D-Mannose 6-phosphate <-> D-Fructose 6-phosphate  (cytosol)

4. D-Fructose-6-phosphate D-erythrose-4-phosphate-lyase (F6PE4PL), EC 4.1.2.22
   D-Fructose 6-phosphate + phosphate -> Acetyl phosphate + D-Erythrose 4-phosphate + H2O  (cytosol)
   Genes: 547043.6.peg.1060

5. Alpha-galactosidase (EC 3.2.1.22) (MANA4)
   H2O + mannotriose (beta-1,4) <-> D-Galactose + Melibiose  (cytosol)
   Genes: 547043.6.peg.1705 or 547043.6.peg.1859

6. xylose isomerase (XYLI2), EC 5.3.1.5
   D-glucose <-> D-Fructose  (cytosol)
   Genes: 547043.6.peg.160

7. Hexokinase (D-Fructose:ATP) (HEX7), EC 2.7.1.1, 2.7.1.4
   ATP + D-Fructose -> ADP + D-Fructose 6-phosphate + H+  (cytosol)